A KEGG organism pathway
Organism: Aureimonas sp. OT7 (Prokaryotes > Bacteria > Alphaproteobacteria > Aureimonas)
Genes are placed on KEGG's reference pathway by orthology. The organism may not use every step.

Genes
IGS74_01870: 16S ribosomal RNA [K01977]
IGS74_12025: 16S ribosomal RNA [K01977]
IGS74_18265: 16S ribosomal RNA [K01977]
IGS74_01855: 23S ribosomal RNA [K01980]
IGS74_12010: 23S ribosomal RNA [K01980]
IGS74_18250: 23S ribosomal RNA [K01980]
rrf (IGS74_01850): 5S ribosomal RNA [K01985]
rrf (IGS74_12005): 5S ribosomal RNA [K01985]
rrf (IGS74_18245): 5S ribosomal RNA [K01985]
rpsA (IGS74_02485): 30S ribosomal protein S1 [K02945]
rpsB (IGS74_13175): 30S ribosomal protein S2 [K02967]
rpsC (IGS74_14905): 30S ribosomal protein S3 [K02982]
rpsD (IGS74_15350): 30S ribosomal protein S4 [K02986]
rpsE (IGS74_14850): 30S ribosomal protein S5 [K02988]
rpsF (IGS74_13690): 30S ribosomal protein S6 [K02990]
rpsG (IGS74_14955): 30S ribosomal protein S7 [K02992]
rpsH (IGS74_14865): 30S ribosomal protein S8 [K02994]
rpsI (IGS74_14575): 30S ribosomal protein S9 [K02996]
rpsJ (IGS74_14940): 30S ribosomal protein S10 [K02946]
rpsK (IGS74_14820): 30S ribosomal protein S11 [K02948]
IGS74_14960: 30S ribosomal protein S12 [K02950]
rpsM (IGS74_14825): 30S ribosomal protein S13 [K02952]
rpsN (IGS74_14870): 30S ribosomal protein S14 [K02954]
rpsO (IGS74_05525): 30S ribosomal protein S15 [K02956]
rpsP (IGS74_04815): 30S ribosomal protein S16 [K02959]
rpsQ (IGS74_14890): 30S ribosomal protein S17 [K02961]
IGS74_13695: 30S ribosomal protein S18 [K02963]
rpsS (IGS74_14915): 30S ribosomal protein S19 [K02965]
rpsT (IGS74_19835): 30S ribosomal protein S20 [K02968]
IGS74_07365: 30S ribosomal protein S21 [K02970]
rplA (IGS74_14985): 50S ribosomal protein L1 [K02863]
rplB (IGS74_14920): 50S ribosomal protein L2 [K02886]
rplC (IGS74_14935): 50S ribosomal protein L3 [K02906]
rplD (IGS74_14930): 50S ribosomal protein L4 [K02926]
rplE (IGS74_14875): 50S ribosomal protein L5 [K02931]
rplF (IGS74_14860): 50S ribosomal protein L6 [K02933]
rplI (IGS74_13705): 50S ribosomal protein L9 [K02939]
rplJ (IGS74_14980): 50S ribosomal protein L10 [K02864]
rplK (IGS74_14990): 50S ribosomal protein L11 [K02867]
rplL (IGS74_14975): 50S ribosomal protein L7/L12 [K02935]
rplM (IGS74_14570): 50S ribosomal protein L13 [K02871]
rplN (IGS74_14885): 50S ribosomal protein L14 [K02874]
IGS74_14840: 50S ribosomal protein L15 [K02876]
rplP (IGS74_14900): 50S ribosomal protein L16 [K02878]
rplQ (IGS74_14810): 50S ribosomal protein L17 [K02879]
rplR (IGS74_14855): 50S ribosomal protein L18 [K02881]
rplS (IGS74_04830): 50S ribosomal protein L19 [K02884]
rplT (IGS74_19645): 50S ribosomal protein L20 [K02887]
rplU (IGS74_04995): 50S ribosomal protein L21 [K02888]
rplV (IGS74_14910): 50S ribosomal protein L22 [K02890]
IGS74_14925: 50S ribosomal protein L23 [K02892]
rplX (IGS74_14880): 50S ribosomal protein L24 [K02895]
IGS74_06170: 50S ribosomal protein L25/general stress protein Ctc [K02897]
rpmA (IGS74_04990): 50S ribosomal protein L27 [K02899]
rpmB (IGS74_04215): 50S ribosomal protein L28 [K02902]
rpmC (IGS74_14895): 50S ribosomal protein L29 [K02904]
rpmD (IGS74_14845): 50S ribosomal protein L30 [K02907]
rpmE (IGS74_17155): 50S ribosomal protein L31 [K02909]
IGS74_18570: 50S ribosomal protein L32 [K02911]
rpmG (IGS74_10435): 50S ribosomal protein L33 [K02913]
rpmH (IGS74_18810): 50S ribosomal protein L34 [K02914]
rpmI (IGS74_19650): 50S ribosomal protein L35 [K02916]
rpmJ (IGS74_08045): 50S ribosomal protein L36 [K02919]

Name of this pathway: Ribosome - Aureimonas sp. OT7
KEGG pathway aala03010
Class: Genetic Information Processing > Translation
